A KEGG organism pathway
Organism: Escherichia coli O111:H- 11128 (EHEC) (Prokaryotes > Bacteria > Enterobacteria > Escherichia)
The steps and any description are KEGG's general ones. This genome's genes are matched to them by orthology.

Reactions
L-Tyrosine => L-Tyrosyl-tRNA(Tyr). ATP + L-Tyrosine + tRNA(Tyr) <=> AMP + Diphosphate + L-Tyrosyl-tRNA(Tyr) (R02918, EC 6.1.1.1). Catalysed by tyrosyl-tRNA synthetase: tyrS (ECO111_2107).
L-Alanine => L-Alanyl-tRNA. ATP + L-Alanine + tRNA(Ala) <=> AMP + Diphosphate + L-Alanyl-tRNA (R03038, EC 6.1.1.7). Catalysed by alanyl-tRNA synthetase: alaS (ECO111_3415).
L-Arginine => L-Arginyl-tRNA(Arg). ATP + L-Arginine + tRNA(Arg) <=> AMP + Diphosphate + L-Arginyl-tRNA(Arg) (R03646, EC 6.1.1.19). Catalysed by arginyl-tRNA synthetase: argS (ECO111_2462).
L-Asparagine => L-Asparaginyl-tRNA(Asn). ATP + L-Asparagine + tRNA(Asn) <=> AMP + Diphosphate + L-Asparaginyl-tRNA(Asn) (R03648, EC 6.1.1.22). Catalysed by asparaginyl-tRNA synthetase: asnS (ECO111_0998).
L-Cysteine => L-Cysteinyl-tRNA(Cys). ATP + L-Cysteine + tRNA(Cys) <=> AMP + Diphosphate + L-Cysteinyl-tRNA(Cys) (R03650, EC 6.1.1.16). Catalysed by cysteinyl-tRNA synthetase: cysS (ECO111_0558).
L-Glutamine => Glutaminyl-tRNA. ATP + L-Glutamine + tRNA(Gln) <=> AMP + Diphosphate + Glutaminyl-tRNA (R03652, EC 6.1.1.18). Catalysed by glutaminyl-tRNA synthetase: glnS (ECO111_0699).
Glycine => Glycyl-tRNA(Gly). ATP + Glycine + tRNA(Gly) <=> AMP + Diphosphate + Glycyl-tRNA(Gly) (R03654, EC 6.1.1.14). Catalysed by glycyl-tRNA synthetase alpha chain: glyQ (ECO111_4379); glycyl-tRNA synthetase beta chain: glyS (ECO111_4378).
L-Histidine => L-Histidyl-tRNA(His). ATP + L-Histidine + tRNA(His) <=> AMP + Diphosphate + L-Histidyl-tRNA(His) (R03655, EC 6.1.1.21). Catalysed by histidyl-tRNA synthetase: hisS (ECO111_3238).
L-Isoleucine => L-Isoleucyl-tRNA(Ile). ATP + L-Isoleucine + tRNA(Ile) <=> AMP + Diphosphate + L-Isoleucyl-tRNA(Ile) (R03656, EC 6.1.1.5). Catalysed by isoleucyl-tRNA synthetase: ileS (ECO111_0026).
L-Leucine => L-Leucyl-tRNA. ATP + L-Leucine + tRNA(Leu) <=> AMP + Diphosphate + L-Leucyl-tRNA (R03657, EC 6.1.1.4). Catalysed by leucyl-tRNA synthetase: leuS (ECO111_0672).
L-Lysine => L-Lysyl-tRNA. ATP + L-Lysine + tRNA(Lys) <=> AMP + Diphosphate + L-Lysyl-tRNA (R03658, EC 6.1.1.6). Catalysed by lysyl-tRNA synthetase, class II: lysS (ECO111_3628).
L-Methionine => L-Methionyl-tRNA. ATP + L-Methionine + tRNA(Met) <=> AMP + Diphosphate + L-Methionyl-tRNA (R03659, EC 6.1.1.10). Catalysed by methionyl-tRNA synthetase: metG (ECO111_2830).
L-Methionyl-tRNA + 10-Formyltetrahydrofolate <=> Tetrahydrofolate + N-Formylmethionyl-tRNA (R03940, EC 2.1.2.9). Catalysed by methionyl-tRNA formyltransferase: fmt (ECO111_4108).
L-Phenylalanine => L-Phenylalanyl-tRNA(Phe). ATP + L-Phenylalanine + tRNA(Phe) <=> AMP + Diphosphate + L-Phenylalanyl-tRNA(Phe) (R03660, EC 6.1.1.20). Catalysed by phenylalanyl-tRNA synthetase alpha chain: pheS (ECO111_2223); phenylalanyl-tRNA synthetase beta chain: pheT (ECO111_2222).
L-Proline => L-Prolyl-tRNA(Pro). ATP + L-Proline + tRNA(Pro) <=> AMP + Diphosphate + L-Prolyl-tRNA(Pro) (R03661, EC 6.1.1.15). Catalysed by prolyl-tRNA synthetase: proS (ECO111_0197).
L-Serine => L-Seryl-tRNA(Ser). ATP + L-Serine + tRNA(Ser) <=> AMP + Diphosphate + L-Seryl-tRNA(Ser) (R03662, EC 6.1.1.11). Catalysed by seryl-tRNA synthetase: serS (ECO111_0961).
L-Threonine => L-Threonyl-tRNA(Thr). ATP + L-Threonine + tRNA(Thr) <=> AMP + Diphosphate + L-Threonyl-tRNA(Thr) (R03663, EC 6.1.1.3). Catalysed by threonyl-tRNA synthetase: thrS (ECO111_2228).
L-Tryptophan => L-Tryptophanyl-tRNA(Trp). ATP + L-Tryptophan + tRNA(Trp) <=> AMP + Diphosphate + L-Tryptophanyl-tRNA(Trp) (R03664, EC 6.1.1.2). Catalysed by tryptophanyl-tRNA synthetase: trpS (ECO111_4193).
L-Valine => L-Valyl-tRNA(Val). ATP + L-Valine + tRNA(Val) <=> AMP + Diphosphate + L-Valyl-tRNA(Val) (R03665, EC 6.1.1.9). Catalysed by valyl-tRNA synthetase: valS (ECO111_5142).
L-Aspartate => L-Aspartyl-tRNA(Asp). tRNA(Asp) + L-Aspartate + ATP <=> L-Aspartyl-tRNA(Asp) + Diphosphate + AMP (R05577, EC 6.1.1.12). Catalysed by aspartyl-tRNA synthetase: aspS (ECO111_2388).
L-Glutamate => L-Glutamyl-tRNA(Glu). tRNA(Glu) + L-Glutamate + ATP <=> L-Glutamyl-tRNA(Glu) + Diphosphate + AMP (R05578, EC 6.1.1.17). Catalysed by glutamyl-tRNA synthetase: gltX (ECO111_3133).
L-Serine => L-Seryl-tRNA(Sec). ATP + L-Serine + tRNA(Sec) <=> AMP + Diphosphate + L-Seryl-tRNA(Sec) (R08218, EC 6.1.1.11). Catalysed by seryl-tRNA synthetase: serS.
L-Seryl-tRNA(Sec) => L-Selenocysteinyl-tRNA(Sec). L-Seryl-tRNA(Sec) + Selenophosphoric acid <=> L-Selenocysteinyl-tRNA(Sec) + Orthophosphate (R08219, EC 2.9.1.1). Catalysed by L-seryl-tRNA(Ser) seleniumtransferase: selA (ECO111_4411).

Other genes on the map
alaX (ECO111_tRNA057): tRNA-Ala [K14218]
alaW (ECO111_tRNA058): tRNA-Ala [K14218]
alaV (ECO111_tRNA002): tRNA-Ala [K14218]
alaU (ECO111_tRNA078): tRNA-Ala [K14218]
alaT (ECO111_tRNA090): tRNA-Ala [K14218]
argU (ECO111_tRNA006): tRNA-Arg [K14219]
argN5 (ECO111_tRNA098): tRNA-Arg [K14219]
argN2 (ECO111_tRNA027): tRNA-Arg [K14219]
argN4 (ECO111_tRNA046): tRNA-Arg [K14219]
argN3 (ECO111_tRNA040): tRNA-Arg [K14219]
argO1 (ECO111_tRNA024): tRNA-Arg [K14219]
argO5 (ECO111_tRNA039): tRNA-Arg [K14219]
argO7 (ECO111_tRNA099): tRNA-Arg [K14219]
argO2 (ECO111_tRNA028): tRNA-Arg [K14219]
argO3 (ECO111_tRNA031): tRNA-Arg [K14219]
argO4 (ECO111_tRNA035): tRNA-Arg [K14219]
argO6 (ECO111_tRNA045): tRNA-Arg [K14219]
argX (ECO111_tRNA085): tRNA-Arg [K14219]
argN1 (ECO111_tRNA023): tRNA-Arg [K14219]
argW (ECO111_tRNA056): tRNA-Arg [K14219]
argQ (ECO111_tRNA064): tRNA-Arg [K14219]
argY (ECO111_tRNA066): tRNA-Arg [K14219]
argV (ECO111_tRNA067): tRNA-Arg [K14219]
argZ (ECO111_tRNA065): tRNA-Arg [K14219]
asnT (ECO111_tRNA049): tRNA-Asn [K14220]
asnW (ECO111_tRNA050): tRNA-Asn [K14220]
asnU (ECO111_tRNA051): tRNA-Asn [K14220]
asnV (ECO111_tRNA052): tRNA-Asn [K14220]
trnA (ECO111_p2-tRNA1): tRNA-Asn [K14220]
ECO111_tRNA054: tRNA-Asn [K14220]
aspU (ECO111_tRNA003): tRNA-Asp [K14221]
aspT (ECO111_tRNA083): tRNA-Asp [K14221]
aspV (ECO111_tRNA004): tRNA-Asp [K14221]
cysT (ECO111_tRNA043): tRNA-Cys [K14222]
glnX (ECO111_tRNA007): tRNA-Gln [K14223]
glnV (ECO111_tRNA008): tRNA-Gln [K14223]
glnW (ECO111_tRNA010): tRNA-Gln [K14223]
glnU (ECO111_tRNA011): tRNA-Gln [K14223]
gltW (ECO111_tRNA063): tRNA-Glu [K14224]
gltU (ECO111_tRNA082): tRNA-Glu [K14224]
gltV (ECO111_tRNA096): tRNA-Glu [K14224]
gltT (ECO111_tRNA091): tRNA-Glu [K14224]
glyT (ECO111_tRNA094): tRNA-Gly [K14225]
glyU (ECO111_tRNA072): tRNA-Gly [K14225]
glyW (ECO111_tRNA044): tRNA-Gly [K14225]
glyY (ECO111_tRNA100): tRNA-Gly [K14225]
glyV (ECO111_tRNA102): tRNA-Gly [K14225]
glyX (ECO111_tRNA101): tRNA-Gly [K14225]
hisR (ECO111_tRNA086): tRNA-His [K14226]
ileV (ECO111_tRNA001): tRNA-Ile [K14227]
ileT (ECO111_tRNA089): tRNA-Ile [K14227]
ileU (ECO111_tRNA079): tRNA-Ile [K14227]
leuX (ECO111_tRNA104): tRNA-Leu [K14228]
leuU (ECO111_tRNA076): tRNA-Leu [K14228]
leuW (ECO111_tRNA012): tRNA-Leu [K14228]
leuT (ECO111_tRNA087): tRNA-Leu [K14228]
leuV (ECO111_tRNA105): tRNA-Leu [K14228]
leuQ (ECO111_tRNA107): tRNA-Leu [K14228]
leuP (ECO111_tRNA106): tRNA-Leu [K14228]
leuZ (ECO111_tRNA042): tRNA-Leu [K14228]
lysT (ECO111_tRNA014): tRNA-Lys [K14229]
lysV (ECO111_tRNA062): tRNA-Lys [K14229]
lysQ (ECO111_tRNA020): tRNA-Lys [K14229]
lysZ (ECO111_tRNA019): tRNA-Lys [K14229]
lysY (ECO111_tRNA018): tRNA-Lys [K14229]
lysW (ECO111_tRNA016): tRNA-Lys [K14229]
ileZ1 (ECO111_tRNA022): tRNA-Ile [K14230]
ileZ2 (ECO111_tRNA026): tRNA-Ile [K14230]
ileZ4 (ECO111_tRNA036): tRNA-Ile [K14230]
ileZ5 (ECO111_tRNA041): tRNA-Ile [K14230]
ileZ7 (ECO111_tRNA097): tRNA-Ile [K14230]
ileZ3 (ECO111_tRNA030): tRNA-Ile [K14230]
ileZ6 (ECO111_tRNA047): tRNA-Ile [K14230]
metU (ECO111_tRNA009): tRNA-Met [K14230]
metT (ECO111_tRNA013): tRNA-Met [K14230]
ileZ (ECO111_tRNA034): tRNA-Ile [K14230]
ileX (ECO111_tRNA074): tRNA-Ile [K14230]
metZ (ECO111_tRNA069): tRNA-Met [K14230]
metW (ECO111_tRNA070): tRNA-Met [K14230]
metV (ECO111_tRNA071): tRNA-Met [K14230]
metY (ECO111_tRNA075): tRNA-Met [K14230]
trnI (ECO111_p2-tRNA3): tRNA-Ile [K14230]
pheV (ECO111_tRNA073): tRNA-Phe [K14231]
pheU (ECO111_tRNA103): tRNA-Phe [K14231]
proK (ECO111_tRNA080): tRNA-Pro [K14232]
proL (ECO111_tRNA055): tRNA-Pro [K14232]
proM (ECO111_tRNA088): tRNA-Pro [K14232]
serV (ECO111_tRNA068): tRNA-Ser [K14233]
serU (ECO111_tRNA048): tRNA-Ser [K14233]
serT (ECO111_tRNA025): tRNA-Ser [K14233]
serW (ECO111_tRNA021): tRNA-Ser [K14233]
serX (ECO111_tRNA029): tRNA-Ser [K14233]
ECO111_tRNA053: tRNA-Thr [K14234]
trnT (ECO111_p2-tRNA2): tRNA-Thr [K14234]
thrT (ECO111_tRNA095): tRNA-Thr [K14234]
thrV (ECO111_tRNA077): tRNA-Thr [K14234]
thrW (ECO111_tRNA005): tRNA-Thr [K14234]
thrU (ECO111_tRNA092): tRNA-Thr [K14234]
trpT (ECO111_tRNA084): tRNA-Trp [K14235]
tyrV (ECO111_tRNA032): tRNA-Tyr [K14236]
tyrT (ECO111_tRNA033): tRNA-Tyr [K14236]
tyrU (ECO111_tRNA093): tRNA-Tyr [K14236]
valT (ECO111_tRNA015): tRNA-Val [K14237]
valU (ECO111_tRNA059): tRNA-Val [K14237]
valZ (ECO111_tRNA017): tRNA-Val [K14237]
valX (ECO111_tRNA060): tRNA-Val [K14237]
valY (ECO111_tRNA061): tRNA-Val [K14237]
valV (ECO111_tRNA037): tRNA-Val [K14237]
valW (ECO111_tRNA038): tRNA-Val [K14237]
serC (ECO111_tRNA081): tRNA-Sec [K14238]

Name of this pathway: Aminoacyl-tRNA biosynthesis - Escherichia coli O111:H- 11128 (EHEC)
KEGG pathway eoi00970
Class: Genetic Information Processing > Translation
